SRR9220241.asm1 (Gibbons-Lab/2021_microbiome_course_data): Citric Acid Cycle
Organism: an organism or community that the file does not name
12 reactions and 14 genes.
The model file names no subsystems; reactions are grouped by the subsystem or pathway that their identifiers have in BiGG, VMH, KEGG or MetaCyc, so a group may be only a fragment of its pathway.

- FADH2 + Fumarate -> FAD + Succinate in the cytosol. FRD (EC 1.3.5.1), encoded by k141_0_150 or (k141_0_149 and k141_0_150).
- ATP + CoA + Succinate <-> ADP + Phosphate + Succinyl-CoA in the cytosol. Succinyl-CoA synthetase (ADP-forming) (EC 6.2.1.5), encoded by k141_0_442 and k141_0_443.
- Fumarate + Menaquinol 8 -> Menaquinone 8 + Succinate in the cytosol. Fumarate reductase, encoded by k141_0_150 or (k141_0_149 and k141_0_150).
- 2-Demethylmenaquinol 8 + Fumarate -> 2-Demethylmenaquinone 8 + Succinate in the cytosol. Fumarate reductase (EC 1.3.99.1), encoded by k141_0_150 or (k141_0_149 and k141_0_150).
- L-Malate + NAD+ <-> H+ + NADH + Oxaloacetate in the cytosol. Malate dehydrogenase (EC 1.1.1.299, 1.1.1.37), encoded by k141_18_19 or k141_9_145.
- Acetyl-CoA + H2O + Oxaloacetate -> Citrate + CoA + H+ in the cytosol. Citrate synthase (EC 2.3.3.1, 2.3.3.16, 2.3.3.3), encoded by k141_18_496.
- Citrate <-> Isocitrate in the cytosol. Aconitate hydratase (EC 4.2.1.3), encoded by k141_18_199 or k141_9_81 or (k141_18_198 and k141_18_199).
- Cis-Aconitate + H2O <-> Isocitrate in the cytosol. Aconitase (half-reaction B, Isocitrate hydro-lyase) (EC 4.2.1.3), encoded by k141_18_199 or k141_9_81.
- Isocitrate + NADP+ <-> 2-Oxoglutarate + CO2 + NADPH in the cytosol. Isocitrate dehydrogenase (NADP) (EC 1.1.1.42), encoded by k141_0_354 or k141_7_48.
- 2-Oxoglutarate + CoA + NAD+ -> CO2 + NADH + Succinyl-CoA in the cytosol. 2-Oxogluterate dehydrogenase (EC 1.2.1.52, 1.2.4.2, 1.8.1.4, 2.3.1.61), encoded by k141_0_533.
- Citrate <-> Cis-Aconitate + H2O in the cytosol. Aconitase (half-reaction A, Citrate hydro-lyase) (EC 4.2.1.3), encoded by k141_18_199 or k141_9_81.
- FADH2 + Fumarate -> FAD + Succinate in the cytosol. Succinate dehydrogenase (EC 1.3.5.1), encoded by k141_0_150 or k141_7_53 or (k141_0_149 and k141_0_150).